(aminomethyl)phosphonate degradation in an organism or community that the file does not name
Subsystem of GCA_002959915.1 (dienerlab/2026_strain_course), a genome-scale metabolic model of an organism or community that the file does not name. It holds 3 reactions and 2 genes.

1. diphosphate phosphohydrolase, EC 3.6.1.1
   H2O + PPi → 2 Phosphate + H+  (cytosol)
   Genes: PPDE01000008_1_397 or PPDE01000010_1_65
   KEGG R00004; MetaNetX MNXR100808

2. Triphosphate phosphohydrolase, EC 3.6.1.1
   H2O + Triphosphate → PPi + Phosphate + H+  (cytosol)
   Genes: PPDE01000008_1_397 or PPDE01000010_1_65
   KEGG R00138; MetaNetX MNXR103069

3. GMP:diphosphate 5-phospho-alpha-D-ribosyltransferase, EC 2.4.2.22
   PRPP + Guanine → PPi + H+ + GMP  (cytosol)
   KEGG R01229; MetaNetX MNXR100409

Genes: PPDE01000008_1_397, PPDE01000010_1_65